One subsystem of Brevibacterium_linens_Metacyc (JunGeng/Microbiota-D3), a genome-scale metabolic model of Brevibacterium linens: 3 reactions and 3 genes.

1. 3-methyl-2-oxobutanoate hydroxymethyltransferase;ketopantoate hydroxymethyltransferase, EC 2.1.2.11
   3-methyl-2-oxobutanoate + (-)CH2H4folate + H2O <-> 2-dehydropantoate + H4PteGlun  (system)
   Genes: WP_062862910.1

2. pantoate:beta-alanine ligase;pantoate beta-alanine ligase;pantothenate synthetase, EC 6.3.2.1
   ATP + beta-alanine + (R)-pantoate -> AMP + (R)-pantothenate + diphosphate + H+  (system)
   Genes: WP_062862145.1

3. pantothenate kinase, EC 2.7.1.33
   ATP + (R)-pantothenate -> (R)-4'-phosphopantothenate + ADP + H+  (system)
   Genes: WP_025779539.1

Subsystem: phosphopantothenate biosynthesis I